# Lysine degradation - Chlamydia psittaci Mat116
KEGG pathway cpsa00310
Organism: Chlamydia psittaci Mat116 (Prokaryotes > Bacteria > Chlamydiota > Chlamydia)
Derived from the reference map by orthology, which does not show that the pathway is active here.
Class: Metabolism > Amino acid metabolism

[Reactions]
Enzyme N6-(dihydrolipoyl)lysine => Enzyme N6-(lipoyl)lysine. Enzyme N6-(dihydrolipoyl)lysine + NAD+ <=> Enzyme N6-(lipoyl)lysine + NADH + H+ (R07618, EC 1.8.1.4). Catalysed by dihydrolipoyl dehydrogenase: AO9_04790.
